EMBL GEMs Pantoea agglomerans C410P1: genome-scale metabolic model of Pantoea agglomerans C410P1
Built automatically with CarveMe from the RefSeq genome (Machado et al. 2018, PMID 30192979).

The model has 2537 reactions, 1623 metabolites and 1285 genes. Metabolites by compartment: cytosol 912, periplasm 400, extracellular space 311.
The model file names no subsystems; reactions are grouped by the subsystem or pathway that their identifiers have in BiGG, VMH, KEGG or MetaCyc, so a group may be only a fragment of its pathway.

Subsystems (reactions, genes):
- Exchange and demand reactions: 308, 0
- Transport, Inner Membrane: 281, 230
- Transport, Outer Membrane Porin: 255, 15
- Glycerophospholipid metabolism: 221, 26
- Cofactor and Prosthetic Group Biosynthesis: 167, 163
- Nucleotide Salvage Pathway: 139, 87
- Cell Envelope Biosynthesis: 134, 63
- Alternate Carbon Metabolism: 131, 116
- Transport: 109, 163
- Membrane Lipid Metabolism: 64, 37
- Lipopolysaccharide Biosynthesis / Recycling: 61, 47
- Inorganic Ion Transport and Metabolism: 58, 63
- Transport, extracellular: 50, 40
- Oxidative Phosphorylation: 49, 70
- Arginine and proline metabolism: 38, 39
- Transport, Outer Membrane: 37, 26
- Murein Recycling: 35, 34
- Purine and Pyrimidine Biosynthesis: 25, 24
- Glycolysis / Gluconeogenesis: 21, 36
- Tyrosine, Tryptophan, and Phenylalanine Metabolism: 20, 25
- Valine, leucine, and isoleucine metabolism: 16, 19
- Methionine Metabolism: 16, 17
- Threonine and Lysine Metabolism: 15, 19
- Histidine metabolism: 15, 16
- Cysteine Metabolism: 14, 30
- Reactions with no subsystem: 14, 14
- Pyruvate metabolism: 13, 20
- Citric Acid Cycle: 12, 18
- Murein Biosynthesis: 12, 11
- Glycine and Serine Metabolism: 11, 17
- Pentose phosphate pathway: 10, 17
- Nitrogen metabolism: 9, 5
- Folate Metabolism: 9, 11
- 4 hydroxyphenylacetate catabolism: 8, 4
- Alanine and Aspartate Metabolism: 8, 14
- Carbohydrates and related molecules: 7, 3
- Anaplerotic Reactions: 7, 8
- Aromatic Compounds Degradation, B Ketoadipate pathway: 6, 6
- Methylglyoxal Metabolism: 6, 12
- Lysine metabolism: 6, 6
- Glutamate metabolism: 5, 6
- Sulfur metabolism: 4, 4
- Putative Transporters: 4, 4
- Phosphate and sulfur: 4, 2
- Glycolysis: 3, 4
- Aromatic Acid Breakdown: 3, 12
- Butanoate metabolism: 3, 5
- Glycerolipid metabolism: 3, 6
- ATP-driven transport: 3, 13
- Glycine, serine and threonine metabolism: 3, 1
- Aromatic Compound degradation: 3, 1
- Fatty Acid Metabolism: 3, 4
- Fructose and mannose metabolism: 3, 2
- Glycine, serine, alanine, and threonine metabolism: 3, 3
- Glyoxylate Metabolism: 3, 4
- NAD Metabolism: 3, 1
- Tyrosine metabolism: 2, 1
- Starch and sucrose metabolism: 2, 2
- Nucleotides: 2, 1
- Nucleotide Metabolism: 2, 2
- Amino acids and related molecules: 2, 2
- Secondary transporters: 2, 2
- Energy Metabolism: 2, 0
- Central Metabolism: 2, 5
- Glyoxylate and dicarboxylate metabolism: 2, 3
- Sugar Metabolism: 2, 2
- Oxidoreduction of electron transfer metabolites: 2, 14
- Biomass and maintenance functions: 2, 3
- Amino Acid Metabolism: 2, 2
- Respiration: 2, 1
- Pentose and glucuronate interconversions: 2, 2
- Benzoate degradation: 1, 1
- Urea cycle and metabolism of amino groups: 1, 1
- Carbohydrate Metabolism: 1, 1
- Fatty Acid Degradation: 1, 1
- Vitamins and Cofactor Biosynthesis: 1, 1
- Redox Metabolism: 1, 2
- ARG transport: 1, 1
- Alanine, aspartate and glutamate metabolism: 1, 1
- Alternate Carbon and Nitrogen source, Amines and Polyamines Metabolism: 1, 1
- Other Amino Acid Metabolism: 1, 2
- Methane metabolism: 1, 2
- Wood Ljungadhl Pathway: 1, 1
- Iron uptake and metabolism: 1, 2
- Membrane bioenergetics: 1, 1
- Photosynthesis: 1, 0
- Calvin cycle/Pentose phosphate pathway: 1, 1
- Purine metabolism: 1, 1
- Glutathione metabolism: 1, 2
- Polyprenyl Metabolism: 1, 1
- Inositol phosphate metabolism: 1, 0
- 1 2 Propanediol Catabolism: 1, 0
- Inositol Metabolism: 1, 1
- Channel-type facilitator: 1, 1
- Other: 1, 0
- Nitrite metabolism: 1, 1
- ORN transport: 1, 4
- Photorespiration/Glyoxylate Degredation: 1, 1
- Vitamin B6 metabolism: 1, 1
- Raffinose Metabolism: 1, 1
- Alternate Carbon source: 1, 0
- SUCC transport: 1, 1
- Cofactor and Prosthetic Group Metabolism: 1, 4
- Thiamine metabolism: 1, 1
- Tryptophan metabolism: 1, 4
- Transport, ABC system: 1, 5
- Nucleotides and nucleic acids: 1, 4
- Pyrimidine metabolism: 1, 1

Biomass reaction Biomass reaction: 0.000215957 10-Formyltetrahydrofolate + 0.497466 L-Alanine + 0.000215957 S-Adenosyl-L-methionine + 0.286451 L-Arginine + 0.233442 L-Asparagine + 0.233442 L-Aspartate + 52.4155 ATP + 0.00504062 Calcium + 0.00504062 Chloride + 0.000557809 Coenzyme A + 9.68419e-05 Co2+ + 0.129292 CTP + 0.000686609 Cu2+ + 0.0886878 L-Cysteine + 0.0253397 DATP + 0.0261638 DCTP + 0.0261638 DGTP + 0.0253397 DTTP + 0.000215957 Flavin adenine dinucleotide oxidized + 0.00650293 Fe2+ + 0.00756142 Fe3+ + 0.254849 L-Glutamine + 0.254849 L-Glutamate + 0.59329 Glycine + 0.208303 GTP + 47.0666 H2O + 0.0917461 L-Histidine + 0.281354 L-Isoleucine + 0.189029 Potassium + 0.436303 L-Leucine + 0.332324 L-Lysine + 0.148832 L-Methionine + 0.00840103 Magnesium + 0.000215957 5,10-Methylenetetrahydrofolate + 0.000669178 Mn2+ + 9.68419e-05 Menaquinol 8 + 0.00177318 Nicotinamide adenine dinucleotide + 0.000432883 Nicotinamide adenine dinucleotide phosphate + 0.179414 L-Phenylalanine + 0.214074 L-Proline + 0.000215957 Pyridoxal 5'-phosphate + 0.000215957 Riboflavin + 0.208977 L-Serine + 0.004201 Sulfate + 0.000215957 5,6,7,8-Tetrahydrofolate + 0.000215957 Thiamine diphosphate + 0.245675 L-Threonine + 0.0550478 L-Tryptophan + 0.133541 L-Tyrosine + 0.0968419 Undecaprenyl-diphospho-N-acetylmuramoyl-(N-acetylglucosamine)-L-ala-D-glu-meso-2,6-diaminopimeloyl-D-ala-D-ala + 0.139553 UTP + 0.409798 L-Valine + 0.000330231 Zinc => 52.2462 ADP + 52.2462 H+ + 52.242 Phosphate + 0.749462 Diphosphate